PYR-TO-BUT-NADPH in an organism or community that the file does not name
Subsystem of B_producta (DriesClose/Validation-PaRMMoSaHN), a genome-scale metabolic model of an organism or community that the file does not name. It holds 3 reactions and 4 genes.

reaction | equation | compartment | EC | gene rule | PMID
(S)-3-Hydroxybutanoyl-CoA:NADP+ oxidoreductase | H+ + NADPH + Acetoacetyl-CoA → NADP + (S)-3-Hydroxybutyryl-CoA | cytosol | 1.1.1.157 | OCPOBL_18975 | -
(S)-3-Hydroxybutanoyl-CoA:NADP+ oxidoreductase | 2 H+ + NADPH + Acetoacetyl-CoA → NADP + 3-Hydroxybutanoyl-CoA | cytosol | 1.1.1.157 | OCPOBL_03325 or OCPOBL_18975 or OCPOBL_19790 or OCPOBL_27160 | -
(S)-3-hydroxyacyl-CoA:NAD+ oxidoreductase | H+ + NADH + 3-Oxoadipyl-CoA → NAD + (3S)-3-Hydroxyadipyl-CoA | cytosol | 1.1.1.35 | OCPOBL_18975 | -